Reactions with no subsystem in Firmicutes bacterium CAG:103 (part 2 of 2)
Subsystem of 1262999.0 (lanl/friendlyNets), a genome-scale metabolic model of Firmicutes bacterium CAG:103. It holds 180 reactions and 136 genes.

86. fatty-acid--CoA ligase (hexadecenoate), peroxisomal (rxn09450_c0)
   ATP + CoA + hexadecenoate -> Hexadecenoyl-CoA + PPi + AMP  (cytosol)
   Genes: CCX46481.1

87. Lysophospholipase L2 (2-acylglycerophosphoethanolamine, n-C16:1) (rxn08842_c0), EC 3.1.1.5
   2-Acyl-sn-glycero-3-phosphoethanolamine hexadec-9-enoyl + H2O <-> H+ + Glycerophosphoethanolamine + hexadecenoate  (cytosol)
   Genes: CCX45977.1 or CCX45978.1

88. Lysophospholipase L1 (2-acylglycerophosphoethanolamine, n-C14:1) (periplasm) (rxn08805_c0), EC 3.1.1.5
   1-Acyl-sn-glycero-3-phosphoethanolamine tetradec-7-enoyl + H2O <-> H+ + Glycerophosphoethanolamine + tetradecenoate  (cytosol)
   Genes: CCX45977.1 or CCX45978.1

89. fatty-acid--CoA ligase (octadecenoate) (rxn09448_c0)
   ATP + CoA + octadecenoate -> Octadecenoyl-CoA + PPi + AMP  (cytosol)
   Genes: CCX46481.1

90. 1-tetradecanoyl-sn-glycerol 3-phosphate O-acyltransferase (n-C14:0) (rxn08084_c0), EC 2.3.1.51
   Myristoyl-ACP + 1-tetradecanoyl-sn-glycerol 3-phosphate + H+ -> ACP + 1,2-ditetradecanoyl-sn-glycerol 3-phosphate  (cytosol)
   Genes: CCX46332.1

91. CDP-diacylglycerol synthetase (n-C14:0) (rxn08307_c0), EC 2.7.7.41
   CTP + 1,2-ditetradecanoyl-sn-glycerol 3-phosphate -> PPi + H+ + CDP-1,2-ditetradecanoylglycerol  (cytosol)
   Genes: CCX46469.1

92. isohexadecanoyl-phosphatidate cytidylyltransferase (rxn10225_c0), EC 2.7.7.41
   CTP + 1,2-diisohexadecanoyl-sn-glycerol 3-phosphate -> CDP-1,2-diisohexadecanoylglycerol + PPi + H+  (cytosol)
   Genes: CCX46469.1

93. Lactose galactohydrolase (rxn00816_c0), EC 3.2.1.108, 3.2.1.23
   LACT + H2O <-> D-Glucose + Galactose  (cytosol)
   Genes: CCX47817.1

94. CDP-diacylglycerol synthetase (n-C14:1) (rxn08308_c0), EC 2.7.7.41
   1,2-ditetradec-7-enoyl-sn-glycerol 3-phosphate + CTP -> CDP-1,2-ditetradec-7-enoylglycerol + PPi + H+  (cytosol)
   Genes: CCX46469.1

95. O3-acetyl-L-serine:thiosulfate 2-amino-2-carboxyethyltransferase (reducing, L-cysteine-forming) (rxn05733_c0), EC 2.5.1.47, 2.5.1.49
   H2S2O3 + trdrd + O-Acetyl-L-serine -> Acetate + Sulfite + L-Cysteine + trdox + H+  (cytosol)
   Genes: CCX45411.1

96. biotin-carboxyl-carrier-protein:carbon-dioxide ligase (ADP-forming) (rxn06672_c0), EC 6.3.4.14
   H2CO3 + Holo-[carboxylase] + ATP -> Carboxybiotin-carboxyl-carrier protein + ADP + Phosphate + H+  (cytosol)
   Genes: CCX45370.1

97. NAD kinase (dTTP) (rxn10060_c0), EC 2.7.1.23
   TTP + NAD -> dTDP + NADP + H+  (cytosol)
   Genes: CCX46821.1

98. palmitoyl-lipoteichoic acid synthesis (n=24), linked, N-acetylglucosamine substituted (rxn10307_c0), EC 2.7.8.-
   Palmitoyllipoteichoic acid (n=24), linked, unsubstituted + 24 UDP-N-acetylglucosamine <-> Palmitoyllipoteichoic acid (n=24), linked, N-acetyl-D-glucosamine + 24 UDP  (cytosol)
   Genes: CCX45391.1

99. methionyl aminopeptidase (rxn12638_c0)
   gly-pro-L + H2O -> Glycine + L-Proline  (cytosol)
   Genes: CCX45348.1 or CCX45663.1

100. FACOAL150(anteiso) (rxn05248_c0), EC 6.2.1.3
   fa4 + ATP + CoA -> fa4coa + PPi + AMP  (cytosol)
   Genes: CCX46481.1

101. isotetradecanoyl-phosphatidate cytidylyltransferase (rxn10222_c0), EC 2.7.7.41
   1,2-diisotetradecanoyl-sn-glycerol 3-phosphate + CTP -> CDP-1,2-diisotetradecanoylglycerol + PPi + H+  (cytosol)
   Genes: CCX46469.1

102. lactate oxidation (rxn08792_c0), EC 1.1.2.3
   L-Lactate + Ubiquinone-8 -> Ubiquinol-8 + Pyruvate  (cytosol)
   Genes: CCX46579.1 or CCX47079.1

103. UTP:pyruvate 2-O-phosphotransferase (rxn00460_c0), EC 2.7.1.40
   UTP + Pyruvate -> UDP + Phosphoenolpyruvate + H+  (cytosol)
   Genes: CCX47566.1

104. pyruvate ferredoxin oxidoreductase (rxn05938_c0), EC 1.2.7.1
   Reducedferredoxin + CO2 + Acetyl-CoA + H+ <-> Oxidizedferredoxin + CoA + Pyruvate  (cytosol)
   Genes: CCX45636.1

105. CTP:pyruvate 2-O-phosphotransferase (rxn00411_c0), EC 2.7.1.40
   Pyruvate + CTP -> Phosphoenolpyruvate + H+ + CDP  (cytosol)
   Genes: CCX47566.1

106. pyruvate carboxylase (rxn11274_c0)
   H2O + ATP + CO2 + Pyruvate -> ADP + Phosphate + Oxaloacetate + 2 H+  (cytosol)

107. 2-oxoglutarate synthase (rev) (rxn05939_c0), EC 1.2.7.3
   Succinyl-CoA + CO2 + H+ + Reducedferredoxin <-> CoA + 2-Oxoglutarate + Oxidizedferredoxin  (cytosol)
   Genes: CCX45248.1

108. anteisopentadecanoyl-lipoteichoic acid synthesis (n=24), linked, N-acetylglucosamine substituted (rxn10314_c0), EC 2.7.8.-
   Anteisopentadecanoyllipoteichoic acid (n=24), linked, unsubstituted + 24 UDP-N-acetylglucosamine <-> Anteisopentadecanoyllipoteichoic acid (n=24), linked, N-acetyl-D-glucosamine + 24 UDP  (cytosol)
   Genes: CCX45391.1

109. guanylate kinase (GMP:dATP) (rxn09562_c0)
   H+ + dATP + GMP <-> GDP + dADP  (cytosol)
   Genes: CCX45736.1

110. RNA transcription (rxn13784_c0)
   -> RNA transcription  (cytosol)
   Genes: (CCX47199.1 or CCX47204.1 or CCX47202.1) and CCX45262.1 and CCX46742.1 and CCX46867.1 and CCX45354.1 and (CCX47199.1 or CCX47204.1 or CCX47202.1) and CCX46552.1

111. murein D,D-carboxypeptidase (murein5p4p) (periplasm) (rxn08893_c0), EC 3.4.16.4
   two linked disacharide pentapeptide and tetrapeptide murein units (uncrosslinked, middle of chain) + H2O <-> D-Alanine + two linked disacharide tetrapeptide murein units (uncrosslinked, middle of chain)  (cytosol)
   Genes: CCX45751.1 or CCX46256.1 or CCX46221.1 or CCX46554.1

112. murein D,D-carboxypeptidase (murein5px4p) (periplasm) (rxn08890_c0), EC 3.4.16.4
   two disacharide linked murein units, pentapeptide crosslinked tetrapeptide (A2pm->D-ala) (middle of chain) + H2O <-> D-Alanine + two disacharide linked murein units, tetrapeptide corsslinked tetrapeptide (A2pm->D-ala) (middle of chain)  (cytosol)
   Genes: CCX45751.1 or CCX46256.1 or CCX46221.1 or CCX46554.1

113. D-alanine-poly(phosphoribitol) ligase (rxn10191_c0), EC 6.1.1.13
   45 ATP + 45 D-Alanine + Prenol-45n teichoic acid -> Prenol-45n teichoic acid-alanine substituted + 45 PPi + 45 AMP + 90 H+  (cytosol)

114. stearoyl-lipoteichoic acid synthesis (n=24), unlinked, D-alanine substituted (rxn10318_c0)
   24 ATP + 24 D-Alanine + Stearoyllipoteichoic acid (n=24), linked, unsubstituted -> 24 PPi + 24 AMP + 48 H+ + Stearoyllipoteichoic acid (n=24), linked, D-alanine substituted  (cytosol)

115. murein D,D-endopeptidase (murein4px4p) (periplasm) (rxn08895_c0)
   two disacharide linked murein units, tetrapeptide corsslinked tetrapeptide (A2pm->D-ala) (middle of chain) + H2O <-> two linked disacharide tetrapeptide murein units (uncrosslinked, middle of chain)  (cytosol)
   Genes: CCX45751.1 or CCX46256.1 or CCX46221.1 or CCX46554.1

116. CDP-diacylglycerol synthetase (n-C12:0) (rxn08306_c0), EC 2.7.7.41
   1,2-didodecanoyl-sn-glycerol 3-phosphate + CTP -> CDP-1,2-didodecanoylglycerol + PPi + H+  (cytosol)
   Genes: CCX46469.1

117. aminopeptidase (rxn12643_c0), EC 3.4.13.18
   Ala-Leu + H2O -> L-Alanine + L-Leucine  (cytosol)
   Genes: CCX45348.1 or CCX45663.1

118. FACOAL170(anteiso) (rxn05251_c0), EC 6.2.1.3
   fa12 + ATP + CoA -> fa12coa + PPi + AMP  (cytosol)
   Genes: CCX46481.1

119. Protein biosynthesis (rxn13782_c0)
   -> Protein biosynthesis  (cytosol)
   Genes: CCX46409.1 or CCX47487.1 or (CCX46271.1 and CCX47227.1 and CCX46609.1 and CCX45640.1 and CCX47046.1 and CCX47890.1 and CCX45329.1 and CCX45293.1 and CCX45344.1 and CCX45342.1 and CCX46572.1 and CCX46758.1 and CCX45339.1 and CCX46060.1 and CCX45351.1 and CCX46047.1 and CCX46272.1 and CCX45333.1 and CCX46059.1 and CCX45330.1 and CCX45325.1 and CCX46046.1 and CCX45326.1 and CCX45242.1 and CCX46817.1 and CCX45493.1 and CCX45336.1 and CCX45261.1 and CCX46411.1 and CCX45390.1 and CCX45328.1 and CCX45338.1 and CCX45936.1 and CCX45345.1 and CCX45770.1 and CCX45327.1 and CCX46757.1 and CCX47484.1 and CCX45432.1 and CCX45332.1 and CCX45732.1 and CCX47112.1 and CCX45335.1 and CCX45398.1 and CCX47488.1 and CCX45341.1 and CCX47147.1 and CCX45340.1 and CCX45638.1 and CCX45350.1 and CCX47209.1 and CCX46117.1 and CCX45555.1 and CCX45343.1 and CCX45355.1 and CCX45353.1 and CCX45389.1 and CCX45468.1 and CCX47205.1 and CCX46118.1 and CCX45352.1 and CCX45331.1 and CCX47104.1 and CCX45334.1 and CCX45294.1 and CCX45337.1) or CCX47891.1

120. fumarate reductase (rxn08528_c0), EC 1.3.99.1
   2-Demethylmenaquinol 8 + Fumarate <-> 2-Demethylmenaquinone 8 + Succinate  (cytosol)
   Genes: CCX46507.1

121. fumarate reductase (rxn08527_c0), EC 1.3.99.1
   Menaquinol 8 + Fumarate <-> Succinate + Menaquinone 8  (cytosol)
   Genes: CCX46507.1

122. L-Lactate dehydrogenase (menaquinone) (rxn08793_c0), EC 1.1.2.3
   L-Lactate + Menaquinone 8 -> Pyruvate + Menaquinol 8  (cytosol)
   Genes: CCX46579.1 or CCX47079.1

123. S-adenosylmethione:2-demethylmenaquinone methyltransferase (rxn10094_c0)
   S-Adenosyl-L-methionine + 2-Demethylmenaquinone 8 -> S-Adenosyl-homocysteine + H+ + Menaquinone 8  (cytosol)

124. polyphosphate kinase (rxn09176_c0), EC 2.7.4.1
   ATP + Phosphate <-> ADP + PPi  (cytosol)
   Genes: CCX46203.1

125. dTDP-6-deoxy-L-mannose:NADP+ 4-oxidoreductase (rxn03269_c0), EC 1.1.1.133
   GDP-L-rhamnose + NADP <-> GDP-4-oxo-L-rhamnose + NADPH + H+  (cytosol)
   Genes: CCX46503.1

126. CDP-diacylglycerol synthetase (n-C16:1) (rxn08310_c0), EC 2.7.7.41
   1,2-dihexadec-9-enoyl-sn-glycerol 3-phosphate + CTP -> CDP-1,2-dihexadec-9-enoylglycerol + PPi + H+  (cytosol)
   Genes: CCX46469.1

127. anteisopentadecanoyl-phosphatidate cytidylyltransferase (rxn10224_c0), EC 2.7.7.41
   1,2-dianteisopentadecanoyl-sn-glycerol 3-phosphate + CTP -> PPi + H+ + CDP-1,2-dianteisopentadecanoylglycerol  (cytosol)
   Genes: CCX46469.1

128. N-Acetyl-D-glucosamine(anhydrous)N-Acetylmuramyl-tripeptide amidase (rxn08073_c0)
   N-Acetyl-D-glucosamine(anhydrous)N-Acetylmuramyl-tripeptide + H2O <-> L-alanine-D-glutamate-meso-2,6-diaminoheptanedioate + N-Acetyl-D-glucosamine(anhydrous)N-Acetylmuramic acid  (cytosol)
   Genes: CCX45461.1 or CCX46107.1 or CCX47471.1 or CCX45613.1

129. anhydrous-N-Acetylmuramyl-tripeptide amidase (rxn08123_c0)
   1,6-anhydrous-N-Acetylmuramyl-tripeptide + H2O <-> 1,6-anhydrous-N-Acetylmuramate + L-alanine-D-glutamate-meso-2,6-diaminoheptanedioate  (cytosol)
   Genes: CCX45461.1 or CCX46107.1 or CCX47471.1 or CCX45613.1

130. anhydrous-N-Acetylmuramyl-tetrapeptide amidase (rxn08124_c0)
   1,6-anhydrous-N-Acetylmuramyl-tetrapeptide + H2O <-> L-alanine-D-glutamate-meso-2,6-diaminoheptanedioate-D-alanine + 1,6-anhydrous-N-Acetylmuramate  (cytosol)
   Genes: CCX45461.1 or CCX46107.1 or CCX47471.1 or CCX45613.1

131. N-Acetyl-D-glucosamine(anhydrous)N-Acetylmuramyl-tetrapeptide amidase (rxn08076_c0)
   N-Acetyl-D-glucosamine(anhydrous)N-Acetylmuramyl-tetrapeptide + H2O <-> L-alanine-D-glutamate-meso-2,6-diaminoheptanedioate-D-alanine + N-Acetyl-D-glucosamine(anhydrous)N-Acetylmuramic acid  (cytosol)
   Genes: CCX45461.1 or CCX46107.1 or CCX47471.1 or CCX45613.1

132. Lysophospholipase L2 (2-acylglycerophosphoglycerol, n-C14:1) (rxn08847_c0), EC 3.1.1.5
   2-Acyl-sn-glycero-3-phosphoglycerol tetradec-7-enoyl + H2O -> H+ + Glycerophosphoglycerol + tetradecenoate  (cytosol)
   Genes: CCX45977.1 or CCX45978.1

133. 1-octadec-7-enoyl-sn-glycerol 3-phosphate O-acyltransferase (n-C18:1) (rxn08089_c0), EC 2.3.1.51
   Octadecenoyl-ACP + H+ + 1-octadec-11-enoyl-sn-glycerol 3-phosphate -> 1,2-dioctadec-11-enoyl-sn-glycerol 3-phosphate + ACP  (cytosol)
   Genes: CCX46332.1

134. CDP-diacylglycerol synthetase (n-C18:1) (rxn08312_c0), EC 2.7.7.41
   CTP + 1,2-dioctadec-11-enoyl-sn-glycerol 3-phosphate -> PPi + H+ + CDP-1,2-dioctadec-11-enoylglycerol  (cytosol)
   Genes: CCX46469.1

135. anteisoheptadecanoyl-phosphatidate cytidylyltransferase (rxn10221_c0), EC 2.7.7.41
   1,2-dianteisoheptadecanoyl-sn-glycerol 3-phosphate + CTP -> CDP-1,2-dianteisoheptadecanoylglycerol + PPi + H+  (cytosol)
   Genes: CCX46469.1

136. isopentadecanoyl-lipoteichoic acid synthesis (n=24), linked, N-acetylglucosamine substituted (rxn10313_c0), EC 2.7.8.-
   Isopentadecanoyllipoteichoic acid (n=24), linked, unsubstituted + 24 UDP-N-acetylglucosamine <-> Isopentadecanoyllipoteichoic acid (n=24), linked, N-acetyl-D-glucosamine + 24 UDP  (cytosol)
   Genes: CCX45391.1

137. Lysophospholipase L2 (2-acylglycerophosphoethanolamine, n-C14:1) (rxn08840_c0), EC 3.1.1.5
   2-Acyl-sn-glycero-3-phosphoethanolamine tetradec-7-enoyl + H2O -> H+ + Glycerophosphoethanolamine + tetradecenoate  (cytosol)
   Genes: CCX45977.1 or CCX45978.1

138. FACOAL140(ISO) (rxn05247_c0), EC 6.2.1.3
   fa1 + ATP + CoA -> fa1coa + PPi + AMP  (cytosol)
   Genes: CCX46481.1

139. CDP-diacylglycerol synthetase (n-C16:0) (rxn08309_c0), EC 2.7.7.41
   1,2-dihexadecanoyl-sn-glycerol 3-phosphate + CTP -> PPi + H+ + CDP-1,2-dihexadecanoylglycerol  (cytosol)
   Genes: CCX46469.1

140. Glycerone phosphate phosphohydrolase (alkaline optimum) (rxn00743_c0), EC 3.1.3.1, 3.1.3.2
   H2O + Glycerone-phosphate -> Glycerone + Phosphate  (cytosol)
   Genes: CCX47436.1

141. FACOAL170(ISO) (rxn05252_c0), EC 6.2.1.3
   fa11 + ATP + CoA -> fa11coa + PPi + AMP  (cytosol)
   Genes: CCX46481.1

142. Lysophospholipase L1 (2-acylglycerophosphoethanolamine, n-C18:0) (periplasm) (rxn08808_c0), EC 3.1.1.5
   H2O + H+ + L-2-Lysophosphatidylethanolamine -> Glycerophosphoethanolamine + ocdca  (cytosol)
   Genes: CCX45977.1 or CCX45978.1

143. D-glucose-6-phosphate aldose-ketose-isomerase (rxn00558_c0), EC 5.3.1.9
   D-glucose-6-phosphate <-> D-fructose-6-phosphate  (cytosol)
   Genes: CCX46222.1

144. FACOAL150(ISO) (rxn05249_c0), EC 6.2.1.3
   fa3 + ATP + CoA -> fa3coa + PPi + AMP  (cytosol)
   Genes: CCX46481.1

145. isopentadecanoyl-phosphatidate cytidylyltransferase (rxn10223_c0), EC 2.7.7.41
   1,2-diisopentadecanoyl-sn-glycerol 3-phosphate + CTP -> PPi + H+ + CDP-1,2-diisopentadecanoylglycerol  (cytosol)
   Genes: CCX46469.1

146. isohexadecanoyl-lipoteichoic acid synthesis (n=24), linked, N-acetylglucosamine substituted (rxn10315_c0), EC 2.7.8.-
   Isohexadecanoyllipoteichoic acid (n=24), linked, unsubstituted + 24 UDP-N-acetylglucosamine <-> Isohexadecanoyllipoteichoic acid (n=24), linked, N-acetyl-D-glucosamine + 24 UDP  (cytosol)
   Genes: CCX45391.1

147. Lysophospholipase L2 (2-acylglycerophosphotidate, n-C14:1) (rxn08819_c0), EC 3.1.1.5
   2-tetradec-7-enoyl-sn-glycerol 3-phosphate + H2O -> 2 H+ + Glycerol-3-phosphate + tetradecenoate  (cytosol)
   Genes: CCX45977.1 or CCX45978.1

148. murein D,D-endopeptidase (murein4px4px4p) (periplasm) (rxn08898_c0)
   three disacharide linked murein units (tetrapeptide crosslinked tetrapeptide (A2pm->D-ala) & tetrapeptide corsslinked tetrapeptide (A2pm->D-ala)) (middle of chain) + H2O <-> three disacharide linked murein units (tetrapeptide crosslinked tetrapeptide (A2pm->D-ala), one uncrosslinked tetrapaptide) (middle of chain)  (cytosol)
   Genes: CCX45751.1 or CCX46256.1 or CCX46221.1 or CCX46554.1

149. Maltodextrin phosphorylase (maltohexaose) (rxn08942_c0)
   Maltohexaose + Phosphate <-> Glucose-1-phosphate + Maltopentaose  (cytosol)
   Genes: CCX47574.1

150. Maltodextrin phosphorylase (maltopentaose) (rxn08941_c0)
   Maltopentaose + Phosphate <-> Glucose-1-phosphate + Maltotetraose  (cytosol)
   Genes: CCX47574.1

151. 1,4-alpha-glucan-branching enzyme (rxn05740_c0)
   Phosphate + Glycogen <-> Glucose-1-phosphate + glycogen(n-1)  (cytosol)
   Genes: CCX47574.1

152. glycogen synthase (ADPGlc) (rxn08615_c0), EC 2.4.1.21
   glycogen(n-1) + ADPglucose <-> Glycogen + ADP  (cytosol)
   Genes: CCX46051.1

153. myristoyl-lipoteichoic acid synthesis (n=24), linked, N-acetylglucosamine substituted (rxn10308_c0), EC 2.7.8.-
   Myristoyllipoteichoic acid (n=24), linked, unsubstituted + 24 UDP-N-acetylglucosamine <-> Myristoyllipoteichoic acid (n=24), linked, N-acetyl-D-glucosamine + 24 UDP  (cytosol)
   Genes: CCX45391.1

154. isoheptadecanoyl-phosphatidate cytidylyltransferase (rxn10220_c0), EC 2.7.7.41
   1,2-diisoheptadecanoyl-sn-glycerol 3-phosphate + CTP -> PPi + H+ + CDP-1,2-diisoheptadecanoylglycerol  (cytosol)
   Genes: CCX46469.1

155. isotetradecanoyl-lipoteichoic acid synthesis (n=24), linked, N-acetylglucosamine substituted (rxn10312_c0), EC 2.7.8.-
   Isotetradecanoyllipoteichoic acid (n=24), linked, unsubstituted + 24 UDP-N-acetylglucosamine <-> Isotetradecanoyllipoteichoic acid (n=24), linked, N-acetyl-D-glucosamine + 24 UDP  (cytosol)
   Genes: CCX45391.1

156. polyphosphate kinase (rxn00104_c0), EC 2.7.4.1
   ATP + PPi + H+ <-> ADP + Triphosphate  (cytosol)
   Genes: CCX46203.1

157. adenylate kinase (Inorganic triphosphate) (rxn10052_c0)
   Triphosphate + AMP <-> ADP + PPi  (cytosol)
   Genes: CCX45347.1

158. Nucleoside triphosphate pyrophosphorylase (dttp) (rxn09014_c0), EC 3.6.1.-
   H2O + TTP -> PPi + 2 H+ + dTMP  (cytosol)
   Genes: CCX46226.1

159. rxn04132 (rxn04132_c0)
   5-Hydroxyisourate + H2O -> CO2 + H+ + (R)-Allantoin  (cytosol)

160. rxn04133 (rxn04133_c0)
   H2O + 5-Hydroxyisourate -> Allantoin + CO2 + H+  (cytosol)

161. RXN-13329 (rxn23589_c0)
   Glyoxalate + NH3 -> Iminoglycine + H2O  (cytosol)

162. rxn12008 (rxn12008_c0), EC 2.5.1.-
   all-trans-Heptaprenyl diphosphate + Isopentenyldiphosphate -> Farnesylfarnesylgeraniol + PPi + H+  (cytosol)

163. O-Succinylbenzoyl-CoA 1,4-dihydroxy-2-naphthoate-lyase (rxn02898_c0), EC 4.1.3.36
   Succinylbenzoyl-CoA -> CoA + 1-4-Dihydroxy-2-naphthoate  (cytosol)

164. biotin synthase (rxn00796_c0)
   2 S + Dethiobiotin -> H+ + BIOT + H2S  (cytosol)

165. TECA4S (rxn10197_c0)
   30 UDP-N-acetyl-D-galactosamine + H2O + 30 UDP-glucose -> 30 UDP + 30 H+ + 30 UMP + tcam  (cytosol)

166. stearoyl-UDP-glucosyltransferase (monoglucosyl) (rxn10282_c0)
   1,2-Diacyl-sn-glycerol dioctadecanoyl + UDP-glucose -> Monoglucosyl-1,2 distearoylglycerol + UDP  (cytosol)

167. stearoyl-UDP-glucosyltransferase (diglucosyl) (rxn10273_c0)
   UDP-glucose + Monoglucosyl-1,2 distearoylglycerol -> UDP + Diglucosyl-1,2 distearoylglycerol  (cytosol)

168. stearoyl-lipoteichoic acid synthesis (n=24), linked, unsubstituted (rxn10291_c0), EC 2.7.8.12
   Diglucosyl-1,2 distearoylglycerol + 24 CDPglycerol -> 24 CMP + 24 H+ + Stearoyllipoteichoic acid (n=24), linked, unsubstituted  (cytosol)

169. stearoyl-lipoteichoic acid synthesis (n=24), linked, N-acetylglucosamine substituted (rxn10309_c0), EC 2.7.8.-
   Stearoyllipoteichoic acid (n=24), linked, unsubstituted + 24 UDP-N-acetylglucosamine <-> Stearoyllipoteichoic acid (n=24), linked, N-acetyl-D-glucosamine + 24 UDP  (cytosol)
   Genes: CCX45391.1

170. stearoyl-lipoteichoic acid synthesis (n=24), linked, glucose substituted (rxn10300_c0), EC 2.4.1.52
   24 UDP-glucose + Stearoyllipoteichoic acid (n=24), linked, unsubstituted -> 24 UDP + Stearoyllipoteichoic acid (n=24), linked, glucose substituted  (cytosol)

171. diacylglycerol kinase (n-C18:0) (rxn08299_c0), EC 2.7.1.107
   ATP + 1,2-Diacyl-sn-glycerol dioctadecanoyl -> ADP + 1,2-dioctadecanoyl-sn-glycerol 3-phosphate  (cytosol)

172. CDP-diacylglycerol synthetase (n-C18:0) (rxn08311_c0), EC 2.7.7.41
   1,2-dioctadecanoyl-sn-glycerol 3-phosphate + CTP -> CDP-1,2-dioctadecanoylglycerol + PPi + H+  (cytosol)
   Genes: CCX46469.1

173. Adenosine 3',5'-bisphosphate 3'-phosphohydrolase (rxn00137_c0), EC 3.1.3.7
   H2O + Adenosine 3-5-bisphosphate -> Phosphate + AMP  (cytosol)

174. D-glucose aldose-ketose-isomerase (rxn00223_c0), EC 5.3.1.5
   D-Fructose -> D-Glucose  (cytosol)

175. CDP-glycerol:poly(glycerophosphate) glycerophosphotransferase (rxn10192_c0), EC 2.7.8.12
   45 CDPglycerol + N-Acetyl-beta-D-mannosaminyl-1,4-N-acetyl-D- glucosaminyldiphosphoundecaprenol -> 45 CMP + 45 H+ + Prenol-45n teichoic acid  (cytosol)

176. Poly(glycerol-phosphate) alpha-glucosyltransferase (rxn10193_c0), EC 2.4.1.52
   Prenol-45n teichoic acid + 45 UDP-glucose -> 45 UDP + Prenol-45n teichoic acid-glucose substituted  (cytosol)

177. CYSTATHIONASE-RXN (rxn19346_c0)
   H2O + (2R)-2-azaniumyl-4-{[(2R)-2-azaniumyl-2-carboxylatoethyl]sulfanyl}butanoate -> L-Cysteine + L-Homoserine  (cytosol)

178. uridine phosphorylase (rxn11285_c0)
   Phosphate + Deoxyuridine -> Uracil + Ribose 1-phosphate  (cytosol)

179. 4-amino-2-methyl-5-phosphomethylpyrimidine synthetase (rxn10095_c0)
   H2O + AIR -> 2 Formate + 4 H+ + 4-Amino-5-phosphomethyl-2-methylpyrimidine  (cytosol)

180. RXN-7678 (rxn30917_c0)
   NADP + Chlorophyll b -> NADPH + O2 + 7(1)-Hydroxychlorophyll a  (cytosol)